Path2Models BMID000000142004: Bisphenol degradation
Organism: Mycobacterium leprae (strain TN)
4 reactions and 1 gene.
The model assigns no subsystems; reactions are grouped by the KEGG pathway of their KEGG reaction, so a group may be only a fragment of its pathway. Arrows are two-way because the pipeline did not curate directions.

1. R06883 (MNXR16964_i), EC 1.14.-.-
   H2O + 1,2-bis(4-hydroxyphenyl)propan-2-ol + NAD(+) ⇌ H(+) + NADH(2-) + bisphenol A + dioxygen  (intracellular)
   Genes: ML2088

2. R06888 (MNXR16969_i), EC 1.14.-.-
   H2O + 2,3-Bis(4-hydroxyphenyl)-1,2-propanediol + NAD(+) ⇌ H(+) + NADH(2-) + 2,2-bis(4-hydroxyphenyl)-1-propanol + dioxygen  (intracellular)
   Genes: ML2088

3. R09102 (MNXR18597_i), EC 1.14.-.-
   Bis(4-hydroxyphenyl)methane ⇌ Bis(4-hydroxyphenyl)methanol  (intracellular)
   Genes: ML2088

4. R09104 (MNXR18599_i), EC 1.14.-.-
   4,4'-Dihydroxybenzophenone ⇌ 4-Hydroxyphenyl-4-hydroxybenzoate  (intracellular)
   Genes: ML2088